Latilactobacillus_curvatus_ELA204098_testmultiplegenomes (TheMEMOLab/SalmonMicrobialGenomeAtlas_SMGA): Peptide metabolism
Organism: Latilactobacillus curvatus
18 reactions and 1 gene.

reaction | equation | compartment | EC | gene rule | PMID
ALAASP1c: Hydrolysis of L-alanyl-L-aspartate | L-alanyl-L-aspartate + H2O <=> L-alanine + L-aspartate | cytosol | - | Latilactobacillus_curvatus_ELA204098__testmultiplegenomes.RAST.CDS.1705 | -
ALAGLN1c: Hydrolysis of L-alanyl-L-glutamine | L-alanyl-L-glutamine + H2O <=> L-alanine + L-glutamine | cytosol | - | Latilactobacillus_curvatus_ELA204098__testmultiplegenomes.RAST.CDS.1705 | -
ALAGLU1c: Hydrolysis of L-alanyl-L-glutamate | L-alanyl-L-glutamate + H2O <=> L-alanine + L-glutamate | cytosol | - | Latilactobacillus_curvatus_ELA204098__testmultiplegenomes.RAST.CDS.1705 | -
ALAGLY1c: Hydrolysis of L-alanylglycine | L-alanylglycine + H2O <=> L-alanine + Glycine | cytosol | - | Latilactobacillus_curvatus_ELA204098__testmultiplegenomes.RAST.CDS.1705 | -
ALAHIS1c: Hydrolysis of L-alanyl-L-histidine | L-alanyl-L-histidine + H2O <=> L-alanine + L-histidine | cytosol | - | Latilactobacillus_curvatus_ELA204098__testmultiplegenomes.RAST.CDS.1705 | -
ALALEU1c: Hydrolysis of L-alanyl-L-leucine | L-alanyl-L-leucine + H2O <=> L-alanine + L-leucine | cytosol | - | Latilactobacillus_curvatus_ELA204098__testmultiplegenomes.RAST.CDS.1705 | -
ALATHR1c: Hydrolysis of L-alanyl-L-threonine | L-alanyl-L-threonine + H2O <=> L-alanine + L-threonine | cytosol | - | Latilactobacillus_curvatus_ELA204098__testmultiplegenomes.RAST.CDS.1705 | -
METALA1c: Hydrolysis of L-methionyl-L-alanine | H2O + L-methionyl-L-alanine <=> L-alanine + L-methionine | cytosol | - | Latilactobacillus_curvatus_ELA204098__testmultiplegenomes.RAST.CDS.1705 | -
GLYMET1c: Hydrolysis of Glycyl-L-methionine | Glycyl-L-methionine + H2O <=> Glycine + L-methionine | cytosol | - | Latilactobacillus_curvatus_ELA204098__testmultiplegenomes.RAST.CDS.1705 | -
GLYASN1c: Hydrolysis of Glycyl-L-asparagine | Glycyl-L-asparagine + H2O <=> L-asparagine + Glycine | cytosol | - | Latilactobacillus_curvatus_ELA204098__testmultiplegenomes.RAST.CDS.1705 | -
GLYASP1c: Hydrolysis of Glycyl-L-aspartate | Glycyl-L-aspartate + H2O <=> L-aspartate + Glycine | cytosol | - | Latilactobacillus_curvatus_ELA204098__testmultiplegenomes.RAST.CDS.1705 | -
GLYGLN1c: Hydrolysis of Glycyl-L-glutamine | Glycyl-L-glutamine + H2O <=> L-glutamine + Glycine | cytosol | - | Latilactobacillus_curvatus_ELA204098__testmultiplegenomes.RAST.CDS.1705 | -
GLYGLU1c: Hydrolysis of Glycyl-L-glutamate | Glycyl-L-glutamate + H2O <=> L-glutamate + Glycine | cytosol | - | Latilactobacillus_curvatus_ELA204098__testmultiplegenomes.RAST.CDS.1705 | -
GLYLEUHYDROc: Hydrolysis of Glycylleucine | Glycylleucine + H2O <=> Glycine + L-leucine | cytosol | 3.4.11.2 | Latilactobacillus_curvatus_ELA204098__testmultiplegenomes.RAST.CDS.1705 | -
GLYPHEHYc: Hydrolysis of Glycylphenylalanine | Glycylphenylalanine + H2O <=> Glycine + L-phenylalanine | cytosol | 3.4.11.2, 3.4.13 | Latilactobacillus_curvatus_ELA204098__testmultiplegenomes.RAST.CDS.1705 | -
GLYPROPRO1c: Hydrolysis of Prolylglycine | Glycylproline + H2O <=> Glycine + L-proline | cytosol | 3.4.13.18 | Latilactobacillus_curvatus_ELA204098__testmultiplegenomes.RAST.CDS.1705 | -
GLYTYR1c: Hydrolysis of Glycyl-L-tyrosine | Glycyl-L-tyrosine + H2O <=> Glycine + L-tyrosine | cytosol | - | Latilactobacillus_curvatus_ELA204098__testmultiplegenomes.RAST.CDS.1705 | -
AMPTASEGC: Gly-Cys aminopeptidase | Gly-Cys + H2O => L-cysteine + Glycine | cytosol | - | Latilactobacillus_curvatus_ELA204098__testmultiplegenomes.RAST.CDS.1705 | -